L-lysine biosynthesis IV in an organism or community that the file does not name
Subsystem of filtered-Reactions.tbl (DriesClose/Validation-PaRMMoSaHN), a genome-scale metabolic model of an organism or community that the file does not name. It holds 5 reactions and 4 genes.

1. Isocitrate:NAD+ oxidoreductase (decarboxylating), EC 1.1.1.87, 1.1.1.286
   NAD + Isocitrate → CO2 + NADH + 2-Oxoglutarate  (cytosol)
   Genes: KDHFCO_03385 or KDHFCO_06725

2. L-2-Aminoadipate:2-oxoglutarate aminotransferase, EC 2.6.1.39
   2-Oxoglutarate + L-2-Aminoadipate ⇌ L-Glutamate + 2-Oxoadipate  (cytosol)
   Genes: KDHFCO_00365 or KDHFCO_10455

3. (1R,2S)-1-hydroxybutane-1,2,4-tricarboxylate:NAD+ oxidoreductase (decarboxylating), EC 1.1.1.87, 1.1.1.286
   NAD + Homoisocitrate → CO2 + NADH + 2-Oxoadipate  (cytosol)
   Genes: KDHFCO_03385 or KDHFCO_06725

4. Isocitrate:NAD+ oxidoreductase (decarboxylating), EC 1.1.1.87, 1.1.1.286
   NAD + D-threo-Isocitric acid → CO2 + NADH + 2-Oxoglutarate  (cytosol)
   Genes: KDHFCO_03385 or KDHFCO_06725

5. Isocitrate:NAD+ oxidoreductase (decarboxylating), EC 1.1.1.87, 1.1.1.286
   NAD + D-erythro-Isocitric acid → CO2 + NADH + 2-Oxoglutarate  (cytosol)
   Genes: KDHFCO_03385 or KDHFCO_06725

Genes: KDHFCO_03385, KDHFCO_06725, KDHFCO_00365, KDHFCO_10455